Glycolysis / Gluconeogenesis in an organism or community that the file does not name
Subsystem of SRR9205543.asm1 (Gibbons-Lab/2021_microbiome_course_data), a genome-scale metabolic model of an organism or community that the file does not name. It holds 27 reactions and 42 genes.
The model file names no subsystems; reactions are grouped by the subsystem or pathway that their identifiers have in BiGG, VMH, KEGG or MetaCyc, so a group may be only a fragment of its pathway.

reaction | equation | compartment | EC | gene rule | PMID
ALCD2y: Alcohol dehydrogenase (ethanol, NADP) | Ethanol + NADP+ ⇌ Acetaldehyde + H+ + NADPH | cytosol | 1.1.1.1, 1.1.1.184, 1.1.1.2, 1.1.1.21, 1.1.1.71 | k141_23_61 or k141_41_84 | -
ENO: Enolase | D-Glycerate 2-phosphate ⇌ H2O + Phosphoenolpyruvate | cytosol | 4.2.1.11 | k141_72_116 | -
PYK: Pyruvate kinase | ADP + H+ + Phosphoenolpyruvate → ATP + Pyruvate | cytosol | 2.7.1.40 | k141_46_131 or k141_88_56 | -
LDH_L: L-lactate dehydrogenase | L-Lactate + NAD+ ⇌ H+ + NADH + Pyruvate | cytosol | 1.1.1.27 | k141_77_35 | -
PDH: Pyruvate dehydrogenase | CoA + NAD+ + Pyruvate → Acetyl-CoA + CO2 + NADH | cytosol | 1.2.1.51, 1.2.4.1, 1.8.1.4, 2.3.1.12 | k141_23_331 or k141_45_64 or (k141_23_329 and k141_23_331) or (k141_23_331 and k141_45_64) or (k141_23_332 and k141_45_64) or (k141_23_209 and k141_23_331 and k141_23_332) or (k141_23_329 and k141_23_331 and k141_23_332) or (k141_23_331 and k141_23_332 and k141_45_64) | -
POR_syn: Pyruvate-ferredoxin oxidoreductase | CoA + 2 Oxidized ferredoxin + Pyruvate → Acetyl-CoA + CO2 + 2 Reduced ferredoxin + H+ | cytosol | 1.2.7.1, 1.2.7.11 | k141_71_13 or (k141_23_345 and k141_23_346 and k141_23_348 and k141_71_13) | -
G1PP: Glucose-1-phosphatase | D-Glucose 1-phosphate + H2O → D-Glucose + Phosphate | cytosol | 3.1.3.10 | k141_88_39 | -
GALM1: Aldose 1-epimerase (glucose) | D-Glucose (glc__bD_c) ⇌ D-Glucose (glc__D_c) | cytosol | - | k141_46_53 | -
HEX1: Hexokinase (D-glucose:ATP) | ATP + D-Glucose → ADP + D-Glucose 6-phosphate + H+ | cytosol | 2.7.1.1, 2.7.1.2 | k141_25_9 or k141_29_216 or k141_87_102 | -
G6PP: Glucose-6-phosphate phosphatase | D-Glucose 6-phosphate + H2O → D-Glucose + Phosphate | cytosol | 3.1.3.58, 3.1.3.9 | k141_23_83 | -
PGI: Glucose-6-phosphate isomerase | D-Glucose 6-phosphate ⇌ D-Fructose 6-phosphate | cytosol | 5.3.1.9 | k141_74_320 | -
F6PA: Fructose 6-phosphate aldolase | D-Fructose 6-phosphate ⇌ Dihydroxyacetone + Glyceraldehyde 3-phosphate | cytosol | 4.1.2 | k141_71_97 | -
FBA: Fructose-bisphosphate aldolase | D-Fructose 1,6-bisphosphate ⇌ Dihydroxyacetone phosphate + Glyceraldehyde 3-phosphate | cytosol | 4.1.2.13 | k141_71_42 or k141_71_89 | -
TPI: Triose-phosphate isomerase | Dihydroxyacetone phosphate ⇌ Glyceraldehyde 3-phosphate | cytosol | 5.3.1.1 | k141_40_29 or k141_71_72 | -
GAPD: Glyceraldehyde-3-phosphate dehydrogenase | Glyceraldehyde 3-phosphate + NAD+ + Phosphate ⇌ 3-Phospho-D-glyceroyl phosphate + H+ + NADH | cytosol | 1.2.1.12, 1.2.1.59 | k141_89_14 | -
PGK: Phosphoglycerate kinase | 3-Phospho-D-glycerate + ATP ⇌ 3-Phospho-D-glyceroyl phosphate + ADP | cytosol | 2.7.2.3 | k141_71_72 | -
G6PI3: Glucose 6 phosphate isomerase | Beta D glucose 6 phosphate ⇌ D-Fructose 6-phosphate | cytosol | 5.3.1.9 | k141_74_320 | -
PFK: Phosphofructokinase | ATP + D-Fructose 6-phosphate → ADP + D-Fructose 1,6-bisphosphate + H+ | cytosol | 2.7.1.11 | k141_39_82 or k141_74_259 or k141_88_54 | -
FBP: Fructose-bisphosphatase | D-Fructose 1,6-bisphosphate + H2O → D-Fructose 6-phosphate + Phosphate | cytosol | 3.1.3.11 | k141_11_46 or k141_23_365 or k141_46_57 or k141_88_39 | -
PGI1c: Glucose-6-phosphateisomerase,glycosome | Alpha-D-glucose 6 phosphate ⇌ D-Fructose 6-phosphate | cytosol | - | k141_74_320 | -
GCCc: Glycine-cleavage complex | Dihydrolipolprotein H2S2X + NAD+ → H+ + Lipoylprotein S2X + NADH | cytosol | 1.8.1.4 | k141_23_209 or k141_45_64 or (k141_23_329 and k141_45_64) or (k141_23_329 and k141_41_39 and k141_46_32) | -
GLUKA_1: Glucokinase/hexokinase (glc-A) | ATP + Alpha D-glucose → ADP + Alpha-D-glucose 6 phosphate + H+ | cytosol | - | k141_25_9 | -
PGCM: Phosphoglucomutase | D-Glucose 1-phosphate ⇌ Alpha-D-glucose 6 phosphate | cytosol | 5.4.2.2, 5.4.2.5 | k141_23_197 | -
PEPCK_re: Phosphoenolpyruvate carboxykinase (GTP) | GTP + Oxaloacetate → CO2 + GDP + Phosphoenolpyruvate | cytosol | 4.1.1.32 | k141_46_99 | -
PGM: Phosphoglycerate mutase | D-Glycerate 2-phosphate ⇌ 3-Phospho-D-glycerate | cytosol | 5.4.2.1, 5.4.2.11, 5.4.2.12 | k141_29_171 or k141_71_88 or k141_88_119 | -
GLBRAN2: 1,4-alpha-glucan branching enzyme (glycogen -> bglycogen) | Glycogen C6H10O5 → Branching glycogen | cytosol | 2.4.1.18 | k141_15_109 | -
GLDBRAN2: Glycogen debranching enzyme (bglycogen -> glycogen) | Branching glycogen → Glycogen C6H10O5 | cytosol | 2.4.1.18 | k141_15_109 | -